KBase model GCF_000723425.2: Fatty Acid Degradation
Organism: Mycobacterium marinum E11
7 reactions and 65 genes.
The model file names no subsystems; reactions are grouped by the subsystem or pathway that their identifiers have in BiGG, VMH, KEGG or MetaCyc, so a group may be only a fragment of its pathway.

1. (S)-3-Hydroxybutanoyl-CoA:NAD+ oxidoreductase (rxn01451_c0), EC 1.1.1.211, 1.1.1.35
   NAD + (S)-3-Hydroxybutyryl-CoA <=> NADH + H+ + Acetoacetyl-CoA  (cytosol)
   Genes: MMARE11_RS22310 and MMARE11_RS03705 and MMARE11_RS06355
   KEGG R01975

2. Acetyl-CoA:acetyl-CoA C-acetyltransferase (rxn00178_c0), EC 2.3.1.9
   2 Acetyl-CoA <=> CoA + Acetoacetyl-CoA  (cytosol)
   Genes: MMARE11_RS22315 or (MMARE11_RS02315 and MMARE11_RS20860 and MMARE11_RS09060 and MMARE11_RS06330 and fadA6 and MMARE11_RS19015 and MMARE11_RS22590 and MMARE11_RS21985 and MMARE11_RS22635 and MMARE11_RS19235 and MMARE11_RS22885 and MMARE11_RS20475) or (MMARE11_RS02315 and MMARE11_RS20860 and MMARE11_RS07605 and MMARE11_RS20145 and MMARE11_RS21605 and MMARE11_RS06330 and fadA6 and MMARE11_RS19015 and MMARE11_RS13145 and MMARE11_RS22635 and MMARE11_RS22885 and MMARE11_RS00655 and MMARE11_RS19235 and MMARE11_RS20475)
   KEGG R00238

3. acyl-CoA dehydrogenase (octanoyl-CoA) (rxn10011_c0)
   NADH + H+ + (2E)-Octenoyl-CoA => NAD + Octanoyl-CoA  (cytosol)
   Genes: MMARE11_RS16945 and MMARE11_RS01525 and MMARE11_RS05135 and MMARE11_RS07000 and MMARE11_RS22640 and MMARE11_RS21555 and MMARE11_RS00725 and MMARE11_RS02440 and MMARE11_RS22225 and MMARE11_RS09390 and MMARE11_RS09065 and MMARE11_RS24120 and MMARE11_RS23810

4. acyl-CoA dehydrogenase (tetradecanoyl-CoA) (rxn10014_c0)
   NADH + H+ + (2E)-Tetradecenoyl-CoA => NAD + Myristoyl-CoA  (cytosol)
   Genes: MMARE11_RS16945 and MMARE11_RS01525 and MMARE11_RS05135 and MMARE11_RS07000 and MMARE11_RS22640 and MMARE11_RS21555 and MMARE11_RS00725 and MMARE11_RS22225 and MMARE11_RS02440 and MMARE11_RS09390 and MMARE11_RS09065 and MMARE11_RS24120 and MMARE11_RS23810

5. (S)-3-Hydroxybutanoyl-CoA 3-epimerase (rxn02345_c0), EC 5.1.2.3
   (S)-3-Hydroxybutyryl-CoA <=> (R)-3-Hydroxybutanoyl-CoA  (cytosol)
   Genes: MMARE11_RS22310
   KEGG R03276

6. (S)-3-Hydroxybutanoyl-CoA hydro-lyase (rxn02167_c0), EC 4.2.1.-, 4.2.1.17, 4.2.1.55
   (S)-3-Hydroxybutyryl-CoA <=> H2O + Crotonyl-CoA  (cytosol)
   Genes: MMARE11_RS09640 and MMARE11_RS18975 and MMARE11_RS20425 and MMARE11_RS04525 and MMARE11_RS18935 and MMARE11_RS20470 and MMARE11_RS04740 and MMARE11_RS13210 and MMARE11_RS13725 and MMARE11_RS03635 and MMARE11_RS25115 and MMARE11_RS16935 and MMARE11_RS22045 and MMARE11_RS18955 and MMARE11_RS05530 and MMARE11_RS21715 and MMARE11_RS04750 and MMARE11_RS18970 and MMARE11_RS08985 and MMARE11_RS07765 and MMARE11_RS23710 and MMARE11_RS23870 and MMARE11_RS10860 and MMARE11_RS22895 and MMARE11_RS02155 and MMARE11_RS02185 and MMARE11_RS02990
   KEGG R03026

7. Butanoyl-CoA:oxygen 2-oxidoreductase (rxn00872_c0), EC 1.3.3.6, 1.3.8.1, 1.3.99.-
   Crotonyl-CoA + FADH2 => FAD + H+ + Butyryl-CoA  (cytosol)
   Genes: MMARE11_RS18750 and MMARE11_RS18470 and MMARE11_RS06860 and MMARE11_RS21540
   KEGG R01175

Genes: MMARE11_RS22310, MMARE11_RS03705, MMARE11_RS06355, MMARE11_RS22315, MMARE11_RS02315, MMARE11_RS20860, MMARE11_RS09060, MMARE11_RS06330, fadA6, MMARE11_RS19015, MMARE11_RS22590, MMARE11_RS21985, MMARE11_RS22635, MMARE11_RS19235, MMARE11_RS22885, MMARE11_RS20475, MMARE11_RS07605, MMARE11_RS20145, MMARE11_RS21605, MMARE11_RS13145, MMARE11_RS00655, MMARE11_RS16945, MMARE11_RS01525, MMARE11_RS05135, MMARE11_RS07000, MMARE11_RS22640, MMARE11_RS21555, MMARE11_RS00725, MMARE11_RS02440, MMARE11_RS22225, MMARE11_RS09390, MMARE11_RS09065, MMARE11_RS24120, MMARE11_RS23810, MMARE11_RS18750, MMARE11_RS18470, MMARE11_RS06860, MMARE11_RS21540, MMARE11_RS09640, MMARE11_RS18975, MMARE11_RS20425, MMARE11_RS04525, MMARE11_RS18935, MMARE11_RS20470, MMARE11_RS04740, MMARE11_RS13210, MMARE11_RS13725, MMARE11_RS03635, MMARE11_RS25115, MMARE11_RS16935, MMARE11_RS22045, MMARE11_RS18955, MMARE11_RS05530, MMARE11_RS21715, MMARE11_RS04750, MMARE11_RS18970, MMARE11_RS08985, MMARE11_RS07765, MMARE11_RS23710, MMARE11_RS23870, MMARE11_RS10860, MMARE11_RS22895, MMARE11_RS02155, MMARE11_RS02185, MMARE11_RS02990